Transport in Komagataella phaffii GS115 (part 2 of 31)
Subsystem of modelPP_Hemoglobin (edkerk/pcSecYeastSpecies), a genome-scale metabolic model of Komagataella phaffii GS115. It holds 6211 reactions and 186 genes.
The model file names no subsystems; reactions are grouped by the subsystem or pathway that their identifiers have in BiGG, VMH, KEGG or MetaCyc, so a group may be only a fragment of its pathway.

- ATP [cytoplasm] + H+ [peroxisome] + ADP [peroxisome] => H+ [cytoplasm] + ADP [cytoplasm] + ATP [peroxisome]. ADP/ATP transporter, peroxisomal, encoded by PAS_chr4_0347.
- ATP [cytoplasm] + H+ [peroxisome] + ADP [peroxisome] => H+ [cytoplasm] + ADP [cytoplasm] + ATP [peroxisome]. ADP/ATP transporter, peroxisomal, encoded by PAS_chr4_0122.
- Carnitine [mitochondrion] + O-Acetylcarnitine [cytoplasm] => O-Acetylcarnitine [mitochondrion] + Carnitine [cytoplasm]. carnithine-acetylcarnithine carrier, mitochondrial, encoded by PAS_chr2-2_0355.
- Carnitine [cytoplasm] + O-Octanoylcarnitine [peroxisome] <=> Carnitine [peroxisome] + O-Octanoylcarnitine [cytoplasm]. acetylcarnitine/carnitine mitochondrial shuttle, no gene assigned.
- Carnitine [cytoplasm] => Carnitine [extracellular]. L-carnitine reversible transport, encoded by PAS_chr2-1_0049.
- Carnitine [extracellular] => Carnitine [cytoplasm]. L-carnitine reversible transport, encoded by PAS_chr2-1_0049.
- GDP-D-mannose [cytoplasm] + Dolichyl phosphate [cytoplasm] => GDP [cytoplasm] + Dolichyl phosphate D-mannose [endoplasmic reticulum]. Dolichyl-phosphate D-mannosyltransferase, encoded by PAS_chr1-1_0459.
- H2O [cytoplasm] + ATP [cytoplasm] + Tetradecanoyl-CoA [cytoplasm] => H+ [cytoplasm] + Phosphate [cytoplasm] + ADP [cytoplasm] + Tetradecanoyl-CoA [peroxisome]. fatty acid peroxisomal transport via ABC system, encoded by PAS_chr3_0822.
- H2O [cytoplasm] + ATP [cytoplasm] + Tetradecanoyl-CoA [cytoplasm] => H+ [cytoplasm] + Phosphate [cytoplasm] + ADP [cytoplasm] + Tetradecanoyl-CoA [peroxisome]. fatty acid peroxisomal transport via ABC system, encoded by PAS_chr2-2_0272.
- H2O [cytoplasm] + ATP [cytoplasm] + Palmitoyl-CoA [cytoplasm] => H+ [cytoplasm] + Phosphate [cytoplasm] + ADP [cytoplasm] + Palmitoyl-CoA [peroxisome]. fatty acyl-CoA peroxisomal transport via ABC system, encoded by PAS_chr3_0822.
- H2O [cytoplasm] + ATP [cytoplasm] + Palmitoyl-CoA [cytoplasm] => H+ [cytoplasm] + Phosphate [cytoplasm] + ADP [cytoplasm] + Palmitoyl-CoA [peroxisome]. fatty acyl-CoA peroxisomal transport via ABC system, encoded by PAS_chr2-2_0272.
- H2O [cytoplasm] + ATP [cytoplasm] + Stearoyl-CoA [cytoplasm] => H+ [cytoplasm] + Phosphate [cytoplasm] + ADP [cytoplasm] + Stearoyl-CoA [peroxisome]. fatty acyl-CoA transport via ABC system, encoded by PAS_chr3_0822.
- H2O [cytoplasm] + ATP [cytoplasm] + Stearoyl-CoA [cytoplasm] => H+ [cytoplasm] + Phosphate [cytoplasm] + ADP [cytoplasm] + Stearoyl-CoA [peroxisome]. fatty acyl-CoA transport via ABC system, encoded by PAS_chr2-2_0272.
- H2O [cytoplasm] + ATP [cytoplasm] + Octadecenoyl-CoA [cytoplasm] => H+ [cytoplasm] + Phosphate [cytoplasm] + ADP [cytoplasm] + Octadecenoyl-CoA [peroxisome]. fatty acyl-CoA peroxisomal transport via ABC system, encoded by PAS_chr3_0822.
- H2O [cytoplasm] + ATP [cytoplasm] + Octadecenoyl-CoA [cytoplasm] => H+ [cytoplasm] + Phosphate [cytoplasm] + ADP [cytoplasm] + Octadecenoyl-CoA [peroxisome]. fatty acyl-CoA peroxisomal transport via ABC system, encoded by PAS_chr2-2_0272.
- FAD [cytoplasm] + FMN [mitochondrion] => FMN [cytoplasm] + FAD [mitochondrion]. FAD/FMN antiport, encoded by PAS_chr3_0429.
- Fe2+ [extracellular] => Fe2+ [cytoplasm]. iron (II) transport, encoded by PAS_chr4_0008.
- Fe2+ [cytoplasm] <=> Fe2+ [mitochondrion]. Fe2 transport into mitochondria via diffusion, no gene assigned.
- Fe2+ [extracellular] => Fe2+ [cytoplasm]. iron (II) transport, encoded by PAS_chr2-2_0009.
- H2O [extracellular] => H2O [cytoplasm]. H2O transport via diffusion, encoded by PAS_chr3_0763.
- H2O [cytoplasm] => H2O [extracellular]. H2O transport via diffusion, encoded by PAS_chr3_0763.
- Ammonium [extracellular] => Ammonium [cytoplasm]. ammonia reversible transport, encoded by PAS_chr1-4_0394.
- Ammonium [cytoplasm] => Ammonium [extracellular]. ammonia reversible transport, encoded by PAS_chr1-4_0394.
- Ammonium [extracellular] => Ammonium [cytoplasm]. ammonia reversible transport, encoded by PAS_chr2-2_0391.
- Ammonium [cytoplasm] => Ammonium [extracellular]. ammonia reversible transport, encoded by PAS_chr2-2_0391.
- H+ [cytoplasm] + Oxaloacetate [cytoplasm] => H+ [mitochondrion] + Oxaloacetate [mitochondrion]. oxaloacetate transport, mitochondrial, encoded by PAS_chr1-1_0081.
- H+ [cytoplasm] + Ornithine [mitochondrion] => H+ [mitochondrion] + Ornithine [cytoplasm]. ornithine mitochondrial transport via proton antiport, encoded by PAS_chr2-1_0530.
- H+ [cytoplasm] + Ornithine [cytoplasm] => H+ [extracellular] + Ornithine [extracellular]. orntithine reversible transport in via proton symport, encoded by PAS_chr1-1_0030.
- H+ [extracellular] + Ornithine [extracellular] => H+ [cytoplasm] + Ornithine [cytoplasm]. orntithine reversible transport in via proton symport, encoded by PAS_chr1-1_0030.
- H+ [cytoplasm] + Ornithine [cytoplasm] => H+ [extracellular] + Ornithine [extracellular]. orntithine reversible transport in via proton symport, encoded by PAS_chr1-4_0601.
- H+ [extracellular] + Ornithine [extracellular] => H+ [cytoplasm] + Ornithine [cytoplasm]. orntithine reversible transport in via proton symport, encoded by PAS_chr1-4_0601.
- H+ [cytoplasm] + Ornithine [mitochondrion] => H+ [mitochondrion] + Ornithine [cytoplasm]. ornithine mitochondrial transport via proton antiport, encoded by PAS_chr3_0100.
- Phosphate [extracellular] + H+ [extracellular] => H+ [cytoplasm] + Phosphate [cytoplasm]. phosphate reversible transport via symport, encoded by PAS_chr3_0495.
- H+ [cytoplasm] + Phosphate [cytoplasm] => Phosphate [extracellular] + H+ [extracellular]. phosphate reversible transport via symport, encoded by PAS_chr3_0495.
- Phosphate [extracellular] + H+ [extracellular] => H+ [cytoplasm] + Phosphate [cytoplasm]. phosphate reversible transport via symport, encoded by PAS_chr4_0337.
- H+ [cytoplasm] + Phosphate [cytoplasm] => Phosphate [extracellular] + H+ [extracellular]. phosphate reversible transport via symport, encoded by PAS_chr4_0337.
- Phosphate [extracellular] + H+ [extracellular] => H+ [cytoplasm] + Phosphate [cytoplasm]. phosphate reversible transport via symport, encoded by PAS_chr2-1_0235.
- H+ [cytoplasm] + Phosphate [cytoplasm] => Phosphate [extracellular] + H+ [extracellular]. phosphate reversible transport via symport, encoded by PAS_chr2-1_0235.
- Sulfate [extracellular] => Sulfate [cytoplasm]. sulfate irreversible uniport, encoded by PAS_chr1-1_0266.
- Sulfate [extracellular] => Sulfate [cytoplasm]. sulfate irreversible uniport, encoded by PAS_chr3_0489.
- H+ [cytoplasm] + GTP [cytoplasm] + GDP [mitochondrion] => H+ [mitochondrion] + GDP [cytoplasm] + GTP [mitochondrion]. GTP/GDP translocase, mitochondrial (electroneutral), encoded by PAS_chr3_0255.
- L-Alanine [mitochondrion] => L-Alanine [cytoplasm]. Alanine transport from mitochondia to cytoplasm, encoded by PAS_chr3_0434.
- H+ [cytoplasm] + L-Alanine [cytoplasm] => H+ [extracellular] + L-Alanine [extracellular]. L-alanine reversible transport via proton symport, encoded by PAS_chr4_0287.
- H+ [extracellular] + L-Alanine [extracellular] => H+ [cytoplasm] + L-Alanine [cytoplasm]. L-alanine reversible transport via proton symport, encoded by PAS_chr4_0287.
- H+ [cytoplasm] + L-Alanine [cytoplasm] => H+ [extracellular] + L-Alanine [extracellular]. L-alanine reversible transport via proton symport, encoded by PAS_chr1-4_0479.
- H+ [extracellular] + L-Alanine [extracellular] => H+ [cytoplasm] + L-Alanine [cytoplasm]. L-alanine reversible transport via proton symport, encoded by PAS_chr1-4_0479.
- H+ [cytoplasm] + L-Alanine [cytoplasm] => H+ [extracellular] + L-Alanine [extracellular]. L-alanine reversible transport via proton symport, encoded by PAS_chr2-1_0129.
- H+ [extracellular] + L-Alanine [extracellular] => H+ [cytoplasm] + L-Alanine [cytoplasm]. L-alanine reversible transport via proton symport, encoded by PAS_chr2-1_0129.
- H+ [cytoplasm] + L-Alanine [cytoplasm] => H+ [extracellular] + L-Alanine [extracellular]. L-alanine reversible transport via proton symport, encoded by PAS_chr1-1_0030.
- H+ [extracellular] + L-Alanine [extracellular] => H+ [cytoplasm] + L-Alanine [cytoplasm]. L-alanine reversible transport via proton symport, encoded by PAS_chr1-1_0030.
- H+ [cytoplasm] + L-Alanine [cytoplasm] => H+ [extracellular] + L-Alanine [extracellular]. L-alanine reversible transport via proton symport, encoded by PAS_chr2-1_0649.
- H+ [extracellular] + L-Alanine [extracellular] => H+ [cytoplasm] + L-Alanine [cytoplasm]. L-alanine reversible transport via proton symport, encoded by PAS_chr2-1_0649.
- CoA [cytoplasm] => CoA [mitochondrion]. CoA transporter (mitochondrial), irreversible, encoded by PAS_chr1-3_0250.
- 2 H+ [cytoplasm] + UTP [cytoplasm] + UMP [mitochondrion] => 2 H+ [mitochondrion] + UMP [cytoplasm] + UTP [mitochondrion]. UTP/UMP antiport, encoded by PAS_chr1-4_0423.
- L-Isoleucine [mitochondrion] => L-Isoleucine [cytoplasm]. Isoleucine transport from mitochondria to cytosol, encoded by PAS_chr3_0434.
- H+ [cytoplasm] + L-Isoleucine [cytoplasm] => H+ [extracellular] + L-Isoleucine [extracellular]. L-isoleucine reversible transport via proton symport, encoded by PAS_chr1-4_0479.
- H+ [extracellular] + L-Isoleucine [extracellular] => H+ [cytoplasm] + L-Isoleucine [cytoplasm]. L-isoleucine reversible transport via proton symport, encoded by PAS_chr1-4_0479.
- H+ [cytoplasm] + L-Isoleucine [cytoplasm] => H+ [extracellular] + L-Isoleucine [extracellular]. L-isoleucine reversible transport via proton symport, encoded by PAS_chr1-1_0030.
- H+ [extracellular] + L-Isoleucine [extracellular] => H+ [cytoplasm] + L-Isoleucine [cytoplasm]. L-isoleucine reversible transport via proton symport, encoded by PAS_chr1-1_0030.
- H+ [vacuole] + L-Isoleucine [cytoplasm] => H+ [cytoplasm] + L-Isoleucine [vacuole]. L-isoleucine transport in via proton antiport (vacuolar), encoded by PAS_chr3_0226.
- H+ [vacuole] + L-Isoleucine [vacuole] => H+ [cytoplasm] + L-Isoleucine [cytoplasm]. L-isoleucine transport out via proton symport, vacuolar, encoded by PAS_chr3_0295.
- H+ [vacuole] + L-Isoleucine [vacuole] => H+ [cytoplasm] + L-Isoleucine [cytoplasm]. L-isoleucine transport out via proton symport, vacuolar, encoded by PAS_chr2-2_0343.
- H+ [vacuole] + L-Isoleucine [vacuole] => H+ [cytoplasm] + L-Isoleucine [cytoplasm]. L-isoleucine transport out via proton symport, vacuolar, encoded by PAS_chr3_0226.
- H+ [vacuole] + L-Cystine [vacuole] => H+ [cytoplasm] + L-Cystine [cytoplasm]. L-cystine transport via proton symport (vacuolar), encoded by PAS_chr3_0821.
- H+ [vacuole] + L-Cystine [vacuole] => H+ [cytoplasm] + L-Cystine [cytoplasm]. L-cystine transport via proton symport (vacuolar), encoded by PAS_chr3_0226.
- H+ [vacuole] + L-Aspartate [vacuole] => H+ [cytoplasm] + L-Aspartate [cytoplasm]. L-aspartate transport out via proton symport, vacuolar, encoded by PAS_chr2-2_0160.
- H+ [cytoplasm] + NADPH [cytoplasm] + Ubiquinone-6 [mitochondrion] => NADP [cytoplasm] + Ubiquinol-6 [mitochondrion]. NADPH dehydrogenase, cytosolic/mitochondrial, encoded by PAS_chr1-4_0299.
- H2O [cytoplasm] + ATP [cytoplasm] + Eicosanoyl-CoA [cytoplasm] => H+ [cytoplasm] + Phosphate [cytoplasm] + ADP [cytoplasm] + Eicosanoyl-CoA [peroxisome]. peroxisomal transport of eicosanoyl-CoA, encoded by PAS_chr3_0822.
- H2O [cytoplasm] + ATP [cytoplasm] + Eicosanoyl-CoA [cytoplasm] => H+ [cytoplasm] + Phosphate [cytoplasm] + ADP [cytoplasm] + Eicosanoyl-CoA [peroxisome]. peroxisomal transport of eicosanoyl-CoA, encoded by PAS_chr2-2_0272.
- H2O [cytoplasm] + ATP [cytoplasm] + Docosanoyl-CoA [cytoplasm] => H+ [cytoplasm] + Phosphate [cytoplasm] + ADP [cytoplasm] + Docosanoyl-CoA [peroxisome]. peroxisomal transport of docosanoyl-CoA, encoded by PAS_chr3_0822.
- H2O [cytoplasm] + ATP [cytoplasm] + Docosanoyl-CoA [cytoplasm] => H+ [cytoplasm] + Phosphate [cytoplasm] + ADP [cytoplasm] + Docosanoyl-CoA [peroxisome]. peroxisomal transport of docosanoyl-CoA, encoded by PAS_chr2-2_0272.
- PAS_chr1-4_0080_folding [endoplasmic reticulum] => FACOAL260_no_3_fwd_complex [cytoplasm]. FACOAL260_no_3_fwd_complex_formation, no gene assigned.
- PAS_chr1-1_0200_folding [mitochondrion] => PHEPYRAT_no_2_fwd_complex [cytoplasm]. PHEPYRAT_no_2_fwd_complex_formation, no gene assigned.
- PAS_chr1-1_0200_folding [mitochondrion] => PHEPYRAT_no_2_rvs_complex [cytoplasm]. PHEPYRAT_no_2_rvs_complex_formation, no gene assigned.
- PAS_chr1-1_0200_folding [mitochondrion] => TYRPYRAT_no_2_fwd_complex [cytoplasm]. TYRPYRAT_no_2_fwd_complex_formation, no gene assigned.
- PAS_chr1-1_0200_folding [mitochondrion] => TYRPYRAT_no_2_rvs_complex [cytoplasm]. TYRPYRAT_no_2_rvs_complex_formation, no gene assigned.
- PAS_chr2-1_0545_folding [peroxisome] => FACOAL180p_no_2_fwd_complex [cytoplasm]. FACOAL180p_no_2_fwd_complex_formation, no gene assigned.
- PAS_chr2-1_0545_folding [peroxisome] => FACOAL181p_no_2_fwd_complex [cytoplasm]. FACOAL181p_no_2_fwd_complex_formation, no gene assigned.
- PAS_chr2-1_0545_folding [peroxisome] => FACOAL182p_no_2_fwd_complex [cytoplasm]. FACOAL182p_no_2_fwd_complex_formation, no gene assigned.
- PAS_chr2-1_0545_folding [peroxisome] => FACOAL183p_no_2_fwd_complex [cytoplasm]. FACOAL183p_no_2_fwd_complex_formation, no gene assigned.
- PAS_chr1-4_0080_folding [endoplasmic reticulum] => FACOAL240_no_3_fwd_complex [cytoplasm]. FACOAL240_no_3_fwd_complex_formation, no gene assigned.
- PAS_chr2-1_0545_folding [peroxisome] => PTE141x_no_1_fwd_complex [cytoplasm]. PTE141x_no_1_fwd_complex_formation, no gene assigned.
- PAS_chr2-1_0545_folding [peroxisome] => PTE161x_no_1_fwd_complex [cytoplasm]. PTE161x_no_1_fwd_complex_formation, no gene assigned.
- PAS_chr2-1_0545_folding [peroxisome] => PTE181x_no_1_fwd_complex [cytoplasm]. PTE181x_no_1_fwd_complex_formation, no gene assigned.
- PAS_chr2-1_0545_folding [peroxisome] => PTE182x_no_1_fwd_complex [cytoplasm]. PTE182x_no_1_fwd_complex_formation, no gene assigned.
- PAS_chr2-1_0545_folding [peroxisome] => PTE183x_no_1_fwd_complex [cytoplasm]. PTE183x_no_1_fwd_complex_formation, no gene assigned.
- PAS_chr2-1_0545_folding [peroxisome] => PTE260x_no_1_fwd_complex [cytoplasm]. PTE260x_no_1_fwd_complex_formation, no gene assigned.
- PAS_chr4_0598_folding [endoplasmic reticulum] => SGPL12_no_1_fwd_complex [cytoplasm]. SGPL12_no_1_fwd_complex_formation, no gene assigned.
- PAS_chr4_0866_folding [vacuolar membrane] => IPC116PLC_PP_no_1_fwd_complex [cytoplasm]. IPC116PLC_PP_no_1_fwd_complex_formation, no gene assigned.
- PAS_chr4_0866_folding [vacuolar membrane] => IPC118PLC_PP_no_1_fwd_complex [cytoplasm]. IPC118PLC_PP_no_1_fwd_complex_formation, no gene assigned.
- PAS_chr4_0866_folding [vacuolar membrane] => IPC424PLC_PP_no_1_fwd_complex [cytoplasm]. IPC424PLC_PP_no_1_fwd_complex_formation, no gene assigned.
- PAS_chr4_0866_folding [vacuolar membrane] => IPC426PLC_PP_no_1_fwd_complex [cytoplasm]. IPC426PLC_PP_no_1_fwd_complex_formation, no gene assigned.
- PAS_chr4_0866_folding [vacuolar membrane] => mip2c424plc_pp_no_1_fwd_complex [cytoplasm]. mip2c424plc_pp_no_1_fwd_complex_formation, no gene assigned.
- PAS_chr4_0866_folding [vacuolar membrane] => mip2c426plc_pp_no_1_fwd_complex [cytoplasm]. mip2c426plc_pp_no_1_fwd_complex_formation, no gene assigned.
- PAS_chr4_0866_folding [vacuolar membrane] => mipc424plc_pp_no_1_fwd_complex [cytoplasm]. mipc424plc_pp_no_1_fwd_complex_formation, no gene assigned.
- PAS_chr4_0866_folding [vacuolar membrane] => mipc426plc_pp_no_1_fwd_complex [cytoplasm]. mipc426plc_pp_no_1_fwd_complex_formation, no gene assigned.
- PAS_chr2-2_0105_folding [Golgi] => G13MTg_no_4_fwd_complex [cytoplasm]. G13MTg_no_4_fwd_complex_formation, no gene assigned.
- PAS_chr2-2_0105_folding [Golgi] => G16MTg_no_4_fwd_complex [cytoplasm]. G16MTg_no_4_fwd_complex_formation, no gene assigned.
- PAS_chr1-4_0080_folding [endoplasmic reticulum] => FACOAL240p_no_1_fwd_complex [cytoplasm]. FACOAL240p_no_1_fwd_complex_formation, no gene assigned.
- PAS_chr1-4_0080_folding [endoplasmic reticulum] => FACOAL260p_no_1_fwd_complex [cytoplasm]. FACOAL260p_no_1_fwd_complex_formation, no gene assigned.
- PAS_chr1-4_0538_folding [peroxisome] => FAO182p_even_even_no_1_fwd_complex [cytoplasm]. FAO182p_even_even_no_1_fwd_complex_formation, no gene assigned.
- PAS_chr1-4_0663_folding [peroxisome] => FAO182p_even_even_no_2_fwd_complex [cytoplasm]. FAO182p_even_even_no_2_fwd_complex_formation, no gene assigned.
- PAS_chr3_0975_folding [peroxisome] => FAO182p_even_even_no_3_fwd_complex [cytoplasm]. FAO182p_even_even_no_3_fwd_complex_formation, no gene assigned.
- PAS_chr2-1_0776_folding [peroxisome] => FAO182p_even_even_no_5_fwd_complex [cytoplasm]. FAO182p_even_even_no_5_fwd_complex_formation, no gene assigned.
- PAS_chr1-4_0538_folding [peroxisome] => FAO182p_even_odd_no_1_fwd_complex [cytoplasm]. FAO182p_even_odd_no_1_fwd_complex_formation, no gene assigned.
- PAS_chr1-4_0663_folding [peroxisome] => FAO182p_even_odd_no_2_fwd_complex [cytoplasm]. FAO182p_even_odd_no_2_fwd_complex_formation, no gene assigned.
- PAS_chr3_0975_folding [peroxisome] => FAO182p_even_odd_no_3_fwd_complex [cytoplasm]. FAO182p_even_odd_no_3_fwd_complex_formation, no gene assigned.
- PAS_chr2-1_0776_folding [peroxisome] => FAO182p_even_odd_no_5_fwd_complex [cytoplasm]. FAO182p_even_odd_no_5_fwd_complex_formation, no gene assigned.
- PAS_chr1-4_0538_folding [peroxisome] => FAO182p_odd_odd_no_1_fwd_complex [cytoplasm]. FAO182p_odd_odd_no_1_fwd_complex_formation, no gene assigned.
- PAS_chr1-4_0663_folding [peroxisome] => FAO182p_odd_odd_no_2_fwd_complex [cytoplasm]. FAO182p_odd_odd_no_2_fwd_complex_formation, no gene assigned.
- PAS_chr2-1_0776_folding [peroxisome] => FAO182p_odd_odd_no_4_fwd_complex [cytoplasm]. FAO182p_odd_odd_no_4_fwd_complex_formation, no gene assigned.
- PAS_chr2-1_0545_folding [peroxisome] => PTE12x_no_1_fwd_complex [cytoplasm]. PTE12x_no_1_fwd_complex_formation, no gene assigned.
- PAS_chr4_0866_folding [vacuolar membrane] => IPC124PLC_PP_no_1_fwd_complex [cytoplasm]. IPC124PLC_PP_no_1_fwd_complex_formation, no gene assigned.
- PAS_chr4_0866_folding [vacuolar membrane] => IPC126PLC_PP_no_1_fwd_complex [cytoplasm]. IPC126PLC_PP_no_1_fwd_complex_formation, no gene assigned.
- PAS_chr4_0866_folding [vacuolar membrane] => IPC224PLC_PP_no_1_fwd_complex [cytoplasm]. IPC224PLC_PP_no_1_fwd_complex_formation, no gene assigned.
- PAS_chr4_0866_folding [vacuolar membrane] => IPC226PLC_PP_no_1_fwd_complex [cytoplasm]. IPC226PLC_PP_no_1_fwd_complex_formation, no gene assigned.
- PAS_chr4_0866_folding [vacuolar membrane] => IPC324PLC_PP_no_1_fwd_complex [cytoplasm]. IPC324PLC_PP_no_1_fwd_complex_formation, no gene assigned.
- PAS_chr4_0866_folding [vacuolar membrane] => IPC326PLC_PP_no_1_fwd_complex [cytoplasm]. IPC326PLC_PP_no_1_fwd_complex_formation, no gene assigned.
- PAS_chr4_0866_folding [vacuolar membrane] => MIP2C124PLC_PP_no_1_fwd_complex [cytoplasm]. MIP2C124PLC_PP_no_1_fwd_complex_formation, no gene assigned.
- PAS_chr4_0866_folding [vacuolar membrane] => MIP2C126PLC_PP_no_1_fwd_complex [cytoplasm]. MIP2C126PLC_PP_no_1_fwd_complex_formation, no gene assigned.
- PAS_chr4_0866_folding [vacuolar membrane] => MIP2C224PLC_PP_no_1_fwd_complex [cytoplasm]. MIP2C224PLC_PP_no_1_fwd_complex_formation, no gene assigned.
- PAS_chr4_0866_folding [vacuolar membrane] => MIP2C226PLC_PP_no_1_fwd_complex [cytoplasm]. MIP2C226PLC_PP_no_1_fwd_complex_formation, no gene assigned.
- PAS_chr4_0866_folding [vacuolar membrane] => MIP2C324PLC_PP_no_1_fwd_complex [cytoplasm]. MIP2C324PLC_PP_no_1_fwd_complex_formation, no gene assigned.
- PAS_chr4_0866_folding [vacuolar membrane] => MIP2C326PLC_PP_no_1_fwd_complex [cytoplasm]. MIP2C326PLC_PP_no_1_fwd_complex_formation, no gene assigned.
- PAS_chr4_0866_folding [vacuolar membrane] => MIPC124PLC_PP_no_1_fwd_complex [cytoplasm]. MIPC124PLC_PP_no_1_fwd_complex_formation, no gene assigned.
- PAS_chr4_0866_folding [vacuolar membrane] => MIPC126PLC_PP_no_1_fwd_complex [cytoplasm]. MIPC126PLC_PP_no_1_fwd_complex_formation, no gene assigned.
- PAS_chr4_0866_folding [vacuolar membrane] => MIPC224PLC_PP_no_1_fwd_complex [cytoplasm]. MIPC224PLC_PP_no_1_fwd_complex_formation, no gene assigned.
- PAS_chr4_0866_folding [vacuolar membrane] => MIPC226PLC_PP_no_1_fwd_complex [cytoplasm]. MIPC226PLC_PP_no_1_fwd_complex_formation, no gene assigned.
- PAS_chr4_0866_folding [vacuolar membrane] => MIPC324PLC_PP_no_1_fwd_complex [cytoplasm]. MIPC324PLC_PP_no_1_fwd_complex_formation, no gene assigned.
- PAS_chr4_0866_folding [vacuolar membrane] => MIPC326PLC_PP_no_1_fwd_complex [cytoplasm]. MIPC326PLC_PP_no_1_fwd_complex_formation, no gene assigned.
- PAS_chr2-2_0496_folding [mitochondrion] => 4HGLSDm_no_1_fwd_complex [cytoplasm]. 4HGLSDm_no_1_fwd_complex_formation, no gene assigned.
- PAS_chr2-2_0496_folding [mitochondrion] => 4HGLSDm_no_1_rvs_complex [cytoplasm]. 4HGLSDm_no_1_rvs_complex_formation, no gene assigned.
- PAS_chr1-4_0304_folding [peroxisome] => ACACT1m_no_1_fwd_complex [cytoplasm]. ACACT1m_no_1_fwd_complex_formation, no gene assigned.
- PAS_chr2-1_0111_folding [mitochondrion] => ADK3m_no_1_fwd_complex [cytoplasm]. ADK3m_no_1_fwd_complex_formation, no gene assigned.
- PAS_chr2-1_0111_folding [mitochondrion] => ADK3m_no_1_rvs_complex [cytoplasm]. ADK3m_no_1_rvs_complex_formation, no gene assigned.
- PAS_chr2-1_0111_folding [mitochondrion] => ADK4m_no_1_fwd_complex [cytoplasm]. ADK4m_no_1_fwd_complex_formation, no gene assigned.
- PAS_chr2-1_0111_folding [mitochondrion] => ADK4m_no_1_rvs_complex [cytoplasm]. ADK4m_no_1_rvs_complex_formation, no gene assigned.
- PAS_chr2-1_0089_folding [mitochondrion] => AKGDam_no_1_fwd_complex [cytoplasm]. AKGDam_no_1_fwd_complex_formation, no gene assigned.
- PAS_chr2-1_0089_folding [mitochondrion] => AKGDam_no_1_rvs_complex [cytoplasm]. AKGDam_no_1_rvs_complex_formation, no gene assigned.
- PAS_chr1-3_0094_folding [mitochondrion] => AKGDam_no_3_fwd_complex [cytoplasm]. AKGDam_no_3_fwd_complex_formation, no gene assigned.
- PAS_chr1-3_0094_folding [mitochondrion] => AKGDam_no_3_rvs_complex [cytoplasm]. AKGDam_no_3_rvs_complex_formation, no gene assigned.
- PAS_chr2-1_0649_folding [vacuolar membrane] => ALAt2r_no_5_fwd_complex [cytoplasm]. ALAt2r_no_5_fwd_complex_formation, no gene assigned.
- PAS_chr2-1_0649_folding [vacuolar membrane] => ALAt2r_no_5_rvs_complex [cytoplasm]. ALAt2r_no_5_rvs_complex_formation, no gene assigned.
- PAS_chr3_0482_folding [mitochondrion] => ALATA_Lm_no_1_fwd_complex [cytoplasm]. ALATA_Lm_no_1_fwd_complex_formation, no gene assigned.
- PAS_chr3_0482_folding [mitochondrion] => ALATA_Lm_no_1_rvs_complex [cytoplasm]. ALATA_Lm_no_1_rvs_complex_formation, no gene assigned.
- PAS_chr2-1_0506_folding [nucleus] => ALDD20xm_no_1_fwd_complex [cytoplasm]. ALDD20xm_no_1_fwd_complex_formation, no gene assigned.
- PAS_chr2-1_0506_folding [nucleus] => ALDD20y_no_1_fwd_complex [cytoplasm]. ALDD20y_no_1_fwd_complex_formation, no gene assigned.
- PAS_chr2-1_0506_folding [nucleus] => ALDD20ym_no_1_fwd_complex [cytoplasm]. ALDD20ym_no_1_fwd_complex_formation, no gene assigned.
- PAS_chr2-1_0506_folding [nucleus] => ALDD2y_no_1_fwd_complex [cytoplasm]. ALDD2y_no_1_fwd_complex_formation, no gene assigned.
- PAS_chr2-1_0506_folding [nucleus] => ALDD2ym_no_1_fwd_complex [cytoplasm]. ALDD2ym_no_1_fwd_complex_formation, no gene assigned.
- PAS_chr2-1_0400_folding [mitochondrion] => AMID_no_1_fwd_complex [cytoplasm]. AMID_no_1_fwd_complex_formation, no gene assigned.
- PAS_chr2-1_0649_folding [vacuolar membrane] => ASPt2r_no_4_fwd_complex [cytoplasm]. ASPt2r_no_4_fwd_complex_formation, no gene assigned.
- PAS_chr2-1_0649_folding [vacuolar membrane] => ASPt2r_no_4_rvs_complex [cytoplasm]. ASPt2r_no_4_rvs_complex_formation, no gene assigned.
- PAS_chr4_0210_folding [mitochondrion] => ATPtm_H_no_1_fwd_complex [cytoplasm]. ATPtm_H_no_1_fwd_complex_formation, no gene assigned.
- PAS_chr1-1_0432_folding [mitochondrion] => DPRm_no_1_fwd_complex [cytoplasm]. DPRm_no_1_fwd_complex_formation, no gene assigned.
- PAS_chr1-1_0200_folding [mitochondrion] => EHGLATm_no_1_fwd_complex [cytoplasm]. EHGLATm_no_1_fwd_complex_formation, no gene assigned.
- PAS_chr2-2_0272_folding [peroxisome] => FA141COAabcp_no_2_fwd_complex [cytoplasm]. FA141COAabcp_no_2_fwd_complex_formation, no gene assigned.
- PAS_chr2-2_0272_folding [peroxisome] => FA161COAabcp_no_2_fwd_complex [cytoplasm]. FA161COAabcp_no_2_fwd_complex_formation, no gene assigned.
- PAS_chr1-4_0538_folding [peroxisome] => FAO141p_even_no_1_fwd_complex [cytoplasm]. FAO141p_even_no_1_fwd_complex_formation, no gene assigned.
- PAS_chr1-4_0663_folding [peroxisome] => FAO141p_even_no_2_fwd_complex [cytoplasm]. FAO141p_even_no_2_fwd_complex_formation, no gene assigned.
- PAS_chr3_0975_folding [peroxisome] => FAO141p_even_no_3_fwd_complex [cytoplasm]. FAO141p_even_no_3_fwd_complex_formation, no gene assigned.
- PAS_chr2-1_0776_folding [peroxisome] => FAO141p_even_no_5_fwd_complex [cytoplasm]. FAO141p_even_no_5_fwd_complex_formation, no gene assigned.
- PAS_chr1-4_0538_folding [peroxisome] => FAO141p_odd_no_1_fwd_complex [cytoplasm]. FAO141p_odd_no_1_fwd_complex_formation, no gene assigned.
- PAS_chr1-4_0663_folding [peroxisome] => FAO141p_odd_no_2_fwd_complex [cytoplasm]. FAO141p_odd_no_2_fwd_complex_formation, no gene assigned.
- PAS_chr2-1_0776_folding [peroxisome] => FAO141p_odd_no_4_fwd_complex [cytoplasm]. FAO141p_odd_no_4_fwd_complex_formation, no gene assigned.
- PAS_chr1-4_0538_folding [peroxisome] => FAO161p_even_no_1_fwd_complex [cytoplasm]. FAO161p_even_no_1_fwd_complex_formation, no gene assigned.
- PAS_chr1-4_0663_folding [peroxisome] => FAO161p_even_no_2_fwd_complex [cytoplasm]. FAO161p_even_no_2_fwd_complex_formation, no gene assigned.
- PAS_chr3_0975_folding [peroxisome] => FAO161p_even_no_3_fwd_complex [cytoplasm]. FAO161p_even_no_3_fwd_complex_formation, no gene assigned.
- PAS_chr2-1_0776_folding [peroxisome] => FAO161p_even_no_5_fwd_complex [cytoplasm]. FAO161p_even_no_5_fwd_complex_formation, no gene assigned.
- PAS_chr1-4_0538_folding [peroxisome] => FAO161p_odd_no_1_fwd_complex [cytoplasm]. FAO161p_odd_no_1_fwd_complex_formation, no gene assigned.
- PAS_chr1-4_0663_folding [peroxisome] => FAO161p_odd_no_2_fwd_complex [cytoplasm]. FAO161p_odd_no_2_fwd_complex_formation, no gene assigned.
- PAS_chr2-1_0776_folding [peroxisome] => FAO161p_odd_no_4_fwd_complex [cytoplasm]. FAO161p_odd_no_4_fwd_complex_formation, no gene assigned.
- PAS_chr1-4_0538_folding [peroxisome] => FAO181p_even_no_1_fwd_complex [cytoplasm]. FAO181p_even_no_1_fwd_complex_formation, no gene assigned.
- PAS_chr1-4_0663_folding [peroxisome] => FAO181p_even_no_2_fwd_complex [cytoplasm]. FAO181p_even_no_2_fwd_complex_formation, no gene assigned.
- PAS_chr3_0975_folding [peroxisome] => FAO181p_even_no_3_fwd_complex [cytoplasm]. FAO181p_even_no_3_fwd_complex_formation, no gene assigned.
- PAS_chr2-1_0776_folding [peroxisome] => FAO181p_even_no_5_fwd_complex [cytoplasm]. FAO181p_even_no_5_fwd_complex_formation, no gene assigned.
- PAS_chr1-4_0538_folding [peroxisome] => FAO181p_odd_no_1_fwd_complex [cytoplasm]. FAO181p_odd_no_1_fwd_complex_formation, no gene assigned.
- PAS_chr1-4_0663_folding [peroxisome] => FAO181p_odd_no_2_fwd_complex [cytoplasm]. FAO181p_odd_no_2_fwd_complex_formation, no gene assigned.
- PAS_chr2-1_0776_folding [peroxisome] => FAO181p_odd_no_4_fwd_complex [cytoplasm]. FAO181p_odd_no_4_fwd_complex_formation, no gene assigned.
- PAS_chr3_0225_folding [peroxisome] => FRDcm_no_1_fwd_complex [cytoplasm]. FRDcm_no_1_fwd_complex_formation, no gene assigned.
- PAS_chr1-4_0570_folding [vacuolar membrane] => FRUt2_no_1_fwd_complex [cytoplasm]. FRUt2_no_1_fwd_complex_formation, no gene assigned.
- PAS_chr2-2_0105_folding [Golgi] => G12MT1g_no_4_fwd_complex [cytoplasm]. G12MT1g_no_4_fwd_complex_formation, no gene assigned.
- PAS_chr2-2_0105_folding [Golgi] => G12MT2g_no_4_fwd_complex [cytoplasm]. G12MT2g_no_4_fwd_complex_formation, no gene assigned.
- PAS_chr3_0141_folding [vacuolar membrane] => G3PCt_no_1_fwd_complex [cytoplasm]. G3PCt_no_1_fwd_complex_formation, no gene assigned.
- PAS_chr3_0141_folding [vacuolar membrane] => G3PCt_no_1_rvs_complex [cytoplasm]. G3PCt_no_1_rvs_complex_formation, no gene assigned.
- PAS_chr1-4_0570_folding [vacuolar membrane] => GALt2_no_1_fwd_complex [cytoplasm]. GALt2_no_1_fwd_complex_formation, no gene assigned.
- PAS_FragB_0053_folding [mitochondrion] => GCC2am_no_1_fwd_complex [cytoplasm]. GCC2am_no_1_fwd_complex_formation, no gene assigned.
- PAS_FragB_0053_folding [mitochondrion] => GCC2am_no_1_rvs_complex [cytoplasm]. GCC2am_no_1_rvs_complex_formation, no gene assigned.
- PAS_chr2-2_0492_folding [mitochondrion] => GCC2am_no_3_fwd_complex [cytoplasm]. GCC2am_no_3_fwd_complex_formation, no gene assigned.
- PAS_chr2-2_0492_folding [mitochondrion] => GCC2am_no_3_rvs_complex [cytoplasm]. GCC2am_no_3_rvs_complex_formation, no gene assigned.
- PAS_FragB_0009_folding [mitochondrion] => GCC2am_no_4_fwd_complex [cytoplasm]. GCC2am_no_4_fwd_complex_formation, no gene assigned.
- PAS_FragB_0009_folding [mitochondrion] => GCC2am_no_4_rvs_complex [cytoplasm]. GCC2am_no_4_rvs_complex_formation, no gene assigned.
- PAS_FragB_0053_folding [mitochondrion] => GCC2cm_no_1_fwd_complex [cytoplasm]. GCC2cm_no_1_fwd_complex_formation, no gene assigned.
- PAS_FragB_0053_folding [mitochondrion] => GCC2cm_no_1_rvs_complex [cytoplasm]. GCC2cm_no_1_rvs_complex_formation, no gene assigned.
- PAS_chr2-2_0492_folding [mitochondrion] => GCC2cm_no_3_fwd_complex [cytoplasm]. GCC2cm_no_3_fwd_complex_formation, no gene assigned.
- PAS_chr2-2_0492_folding [mitochondrion] => GCC2cm_no_3_rvs_complex [cytoplasm]. GCC2cm_no_3_rvs_complex_formation, no gene assigned.
- PAS_FragB_0009_folding [mitochondrion] => GCC2cm_no_4_fwd_complex [cytoplasm]. GCC2cm_no_4_fwd_complex_formation, no gene assigned.
- PAS_FragB_0009_folding [mitochondrion] => GCC2cm_no_4_rvs_complex [cytoplasm]. GCC2cm_no_4_rvs_complex_formation, no gene assigned.
- PAS_chr1-4_0570_folding [vacuolar membrane] => GLCt1_no_1_fwd_complex [cytoplasm]. GLCt1_no_1_fwd_complex_formation, no gene assigned.
- PAS_FragB_0053_folding [mitochondrion] => GLYCLm_no_1_fwd_complex [cytoplasm]. GLYCLm_no_1_fwd_complex_formation, no gene assigned.
- PAS_chr2-2_0492_folding [mitochondrion] => GLYCLm_no_3_fwd_complex [cytoplasm]. GLYCLm_no_3_fwd_complex_formation, no gene assigned.
- PAS_FragB_0009_folding [mitochondrion] => GLYCLm_no_4_fwd_complex [cytoplasm]. GLYCLm_no_4_fwd_complex_formation, no gene assigned.
- PAS_chr4_0840_folding [endoplasmic reticulum] => GTHP_no_2_fwd_complex [cytoplasm]. GTHP_no_2_fwd_complex_formation, no gene assigned.
- PAS_chr4_0840_folding [endoplasmic reticulum] => GTHP_no_2_rvs_complex [cytoplasm]. GTHP_no_2_rvs_complex_formation, no gene assigned.
- PAS_chr2-2_0168_folding [mitochondrion] => HICITDm_no_1_fwd_complex [cytoplasm]. HICITDm_no_1_fwd_complex_formation, no gene assigned.
- PAS_chr2-2_0168_folding [mitochondrion] => HICITDm_no_1_rvs_complex [cytoplasm]. HICITDm_no_1_rvs_complex_formation, no gene assigned.
- PAS_chr2-2_0496_folding [mitochondrion] => HPROxm_no_1_fwd_complex [cytoplasm]. HPROxm_no_1_fwd_complex_formation, no gene assigned.
- PAS_chr2-2_0496_folding [mitochondrion] => HPROym_no_1_fwd_complex [cytoplasm]. HPROym_no_1_fwd_complex_formation, no gene assigned.
- PAS_chr2-1_0120_folding [mitochondrion] + PAS_chr4_0580_folding [mitochondrion] => ICDHxm_no_1_fwd_complex [cytoplasm]. ICDHxm_no_1_fwd_complex_formation, no gene assigned.
- PAS_chr1-1_0233_folding [mitochondrion] => ICDHym_no_1_fwd_complex [cytoplasm]. ICDHym_no_1_fwd_complex_formation, no gene assigned.
- PAS_chr2-1_0580_folding [endoplasmic reticulum] => ICDHyp_no_1_fwd_complex [cytoplasm]. ICDHyp_no_1_fwd_complex_formation, no gene assigned.
- PAS_chr4_0248_folding [mitochondrion] => ILETAm_no_1_fwd_complex [cytoplasm]. ILETAm_no_1_fwd_complex_formation, no gene assigned.
- PAS_chr4_0248_folding [mitochondrion] => ILETAm_no_1_rvs_complex [cytoplasm]. ILETAm_no_1_rvs_complex_formation, no gene assigned.
- PAS_chr2-2_0407_folding [mitochondrion] + PAS_chr3_0831_folding [mitochondrion] => ITCOALm_no_1_fwd_complex [cytoplasm]. ITCOALm_no_1_fwd_complex_formation, no gene assigned.
- PAS_chr2-2_0407_folding [mitochondrion] + PAS_chr3_0831_folding [mitochondrion] => ITCOALm_no_1_rvs_complex [cytoplasm]. ITCOALm_no_1_rvs_complex_formation, no gene assigned.
- PAS_chr4_0248_folding [mitochondrion] => LEUTAm_no_1_fwd_complex [cytoplasm]. LEUTAm_no_1_fwd_complex_formation, no gene assigned.
- PAS_chr4_0248_folding [mitochondrion] => LEUTAm_no_1_rvs_complex [cytoplasm]. LEUTAm_no_1_rvs_complex_formation, no gene assigned.
- PAS_chr4_0011_folding [vacuolar membrane] => MALTt2_no_1_fwd_complex [cytoplasm]. MALTt2_no_1_fwd_complex_formation, no gene assigned.
- PAS_chr1-4_0570_folding [vacuolar membrane] => MANt2_no_1_fwd_complex [cytoplasm]. MANt2_no_1_fwd_complex_formation, no gene assigned.
- PAS_chr3_0181_folding [mitochondrion] => ME2m_no_1_fwd_complex [cytoplasm]. ME2m_no_1_fwd_complex_formation, no gene assigned.
- PAS_chr2-1_0351_folding [vacuolar membrane] => METt2r_no_1_fwd_complex [cytoplasm]. METt2r_no_1_fwd_complex_formation, no gene assigned.
- PAS_chr2-1_0351_folding [vacuolar membrane] => METt2r_no_1_rvs_complex [cytoplasm]. METt2r_no_1_rvs_complex_formation, no gene assigned.
- PAS_chr1-1_0221_folding [vacuolar membrane] => METt2r_no_2_fwd_complex [cytoplasm]. METt2r_no_2_fwd_complex_formation, no gene assigned.
- PAS_chr1-1_0221_folding [vacuolar membrane] => METt2r_no_2_rvs_complex [cytoplasm]. METt2r_no_2_rvs_complex_formation, no gene assigned.
- PAS_chr1-4_0632_folding [mitochondrion] => MTHFC_no_1_fwd_complex [cytoplasm]. MTHFC_no_1_fwd_complex_formation, no gene assigned.
- PAS_chr1-4_0632_folding [mitochondrion] => MTHFC_no_1_rvs_complex [cytoplasm]. MTHFC_no_1_rvs_complex_formation, no gene assigned.
- PAS_chr1-4_0632_folding [mitochondrion] => MTHFCm_no_1_fwd_complex [cytoplasm]. MTHFCm_no_1_fwd_complex_formation, no gene assigned.
- PAS_chr1-4_0632_folding [mitochondrion] => MTHFCm_no_1_rvs_complex [cytoplasm]. MTHFCm_no_1_rvs_complex_formation, no gene assigned.
- PAS_chr1-4_0299_folding [mitochondrion] => NADH2_u6cm_no_1_fwd_complex [cytoplasm]. NADH2_u6cm_no_1_fwd_complex_formation, no gene assigned.
- PAS_chr1-4_0299_folding [mitochondrion] => NADH2_u6m_no_1_fwd_complex [cytoplasm]. NADH2_u6m_no_1_fwd_complex_formation, no gene assigned.
- PAS_chr3_1119_folding [mitochondrion] => NADH2_u6m_no_2_fwd_complex [cytoplasm]. NADH2_u6m_no_2_fwd_complex_formation, no gene assigned.
- PAS_chr4_0248_folding [mitochondrion] => OMCDCm_no_1_fwd_complex [cytoplasm]. OMCDCm_no_1_fwd_complex_formation, no gene assigned.
- PAS_chr2-2_0278_folding [mitochondrion] => pepat_no_1_fwd_complex [cytoplasm]. pepat_no_1_fwd_complex_formation, no gene assigned.
- PAS_chr1-4_0615_folding [mitochondrion] => PIt2m_no_1_fwd_complex [cytoplasm]. PIt2m_no_1_fwd_complex_formation, no gene assigned.
- PAS_chr1-4_0615_folding [mitochondrion] => PIt2m_no_1_rvs_complex [cytoplasm]. PIt2m_no_1_rvs_complex_formation, no gene assigned.
- PAS_chr4_0598_folding [endoplasmic reticulum] => PSPHPL_no_1_fwd_complex [cytoplasm]. PSPHPL_no_1_fwd_complex_formation, no gene assigned.
- PAS_chr2-1_0545_folding [peroxisome] => PTE2x_no_1_fwd_complex [cytoplasm]. PTE2x_no_1_fwd_complex_formation, no gene assigned.
- PAS_chr2-2_0496_folding [mitochondrion] => PYR5CDm_no_1_fwd_complex [cytoplasm]. PYR5CDm_no_1_fwd_complex_formation, no gene assigned.
- PAS_chr4_0598_folding [endoplasmic reticulum] => SPHPL_no_1_fwd_complex [cytoplasm]. SPHPL_no_1_fwd_complex_formation, no gene assigned.
- PAS_chr2-2_0283_folding [mitochondrion] + PAS_chr3_1111_folding [mitochondrion] + PAS_chr1-4_0487_folding [mitochondrion] + PAS_chr4_0733_folding [mitochondrion] => SUCD2_u6m_no_1_fwd_complex [cytoplasm]. SUCD2_u6m_no_1_fwd_complex_formation, no gene assigned.
- PAS_chr2-2_0283_folding [mitochondrion] + PAS_chr3_1111_folding [mitochondrion] + PAS_chr1-4_0487_folding [mitochondrion] + PAS_chr4_0733_folding [mitochondrion] => SUCD2_u6m_no_1_rvs_complex [cytoplasm]. SUCD2_u6m_no_1_rvs_complex_formation, no gene assigned.
- PAS_chr1-4_0243_folding [mitochondrion] => THRD_Lm_no_1_fwd_complex [cytoplasm]. THRD_Lm_no_1_fwd_complex_formation, no gene assigned.
- PAS_chr1-4_0212_folding [nucleus] => YUMPS_no_1_fwd_complex [cytoplasm]. YUMPS_no_1_fwd_complex_formation, no gene assigned.
- PAS_chr1-4_0212_folding [nucleus] => YUMPS_no_1_rvs_complex [cytoplasm]. YUMPS_no_1_rvs_complex_formation, no gene assigned.
- PAS_chr1-3_0271_folding [mitochondrion] => YUMPS_no_2_fwd_complex [cytoplasm]. YUMPS_no_2_fwd_complex_formation, no gene assigned.
- PAS_chr1-3_0271_folding [mitochondrion] => YUMPS_no_2_rvs_complex [cytoplasm]. YUMPS_no_2_rvs_complex_formation, no gene assigned.
- PAS_chr1-1_0200_folding [mitochondrion] => TYRTAim_no_1_fwd_complex [cytoplasm]. TYRTAim_no_1_fwd_complex_formation, no gene assigned.
- PAS_chr1-4_0632_folding [mitochondrion] => FTHFLmi_no_1_fwd_complex [cytoplasm]. FTHFLmi_no_1_fwd_complex_formation, no gene assigned.
- PAS_chr4_0248_folding [mitochondrion] => VALTAim_no_1_fwd_complex [cytoplasm]. VALTAim_no_1_fwd_complex_formation, no gene assigned.
- PAS_chr4_0819_folding [mitochondrion] => PPTTm_no_1_fwd_complex [cytoplasm]. PPTTm_no_1_fwd_complex_formation, no gene assigned.
- PAS_chr1-3_0194_folding [mitochondrion] => HEMEOSm_no_1_fwd_complex [cytoplasm]. HEMEOSm_no_1_fwd_complex_formation, no gene assigned.
- PAS_chr2-1_0197_folding [mitochondrion] => ARAB14LO_no_1_fwd_complex [cytoplasm]. ARAB14LO_no_1_fwd_complex_formation, no gene assigned.
- PAS_chr2-1_0197_folding [mitochondrion] => ARAB14LO_no_1_rvs_complex [cytoplasm]. ARAB14LO_no_1_rvs_complex_formation, no gene assigned.
- PAS_chr3_0929_folding [endoplasmic reticulum] => 16GS_no_2_fwd_complex [cytoplasm]. 16GS_no_2_fwd_complex_formation, no gene assigned.